Nucleotide sugar metabolism in an organism or community that the file does not name
Subsystem of Pseudomonas_E_sp_S36_bc31_testmultiplegenomes (TheMEMOLab/SalmonMicrobialGenomeAtlas_SMGA), a genome-scale metabolic model of an organism or community that the file does not name. It holds 3 reactions and 3 genes.

1. Glucose-1-Phosphate Thymidylyltransferase (G1PTT), EC 2.7.7.24
   dTTP + D-Glucose 1-phosphate + H+ → dTDP-glucose(2-) + Diphosphate  (cytosol)
   Genes: Pseudomonas_E_sp._S36_bc31__testmultiplegenomes.RAST.CDS.6133

2. DTDPglucose 4, 6-Dehydratase (TDPGDH), EC 4.2.1.46
   dTDP-glucose(2-) → dTDP-4-dehydro-6-deoxy-alpha-D-glucose(2-) + H2O  (cytosol)
   Genes: Pseudomonas_E_sp._S36_bc31__testmultiplegenomes.RAST.CDS.6131

3. UDP-4-amino-4-deoxy-L-arabinose--oxoglutarate aminotransferase (OGLUAT)
   L-glutamate + UDP-4-ketopentose ⇌ 2-Oxoglutarate + UDP-4-amino-4-deoxy-L-arabinose  (cytosol)
   Genes: Pseudomonas_E_sp._S36_bc31__testmultiplegenomes.RAST.CDS.1157